Pathway: Phosphonate and phosphinate metabolism - Labrenzia sp. CP4
KEGG pathway lap00440
Organism: Labrenzia sp. CP4 (Prokaryotes > Bacteria > Alphaproteobacteria > Labrenzia)
Derived from the reference map by orthology, which does not show that the pathway is active here.
Only part of this genome's gene assignments is listed here.
Class: Metabolism > Metabolism of other amino acids

[Reactions]
Phosphonoacetaldehyde => Acetaldehyde. Phosphonoacetaldehyde + H2O <=> Acetaldehyde + Orthophosphate (R00747, EC 3.11.1.1). Catalysed by phosphonoacetaldehyde hydrolase: ACP90_12365.
Methylphosphonate => alpha-D-Ribose 1-methylphosphonate 5-triphosphate. ATP + Methylphosphonate <=> alpha-D-Ribose 1-methylphosphonate 5-triphosphate + Adenine (R10185, EC 2.7.8.37). Catalysed by alpha-D-ribose 1-methylphosphonate 5-triphosphate synthase subunit PhnL: ACP90_01730; alpha-D-ribose 1-methylphosphonate 5-triphosphate synthase subunit PhnI: ACP90_01750; alpha-D-ribose 1-methylphosphonate 5-triphosphate synthase subunit PhnH: ACP90_01755; alpha-D-ribose 1-methylphosphonate 5-triphosphate synthase subunit PhnG: ACP90_01760.
alpha-D-Ribose 1-methylphosphonate 5-triphosphate => alpha-D-Ribose 1-methylphosphonate 5-phosphate. alpha-D-Ribose 1-methylphosphonate 5-triphosphate + H2O <=> alpha-D-Ribose 1-methylphosphonate 5-phosphate + Diphosphate (R10186, EC 3.6.1.63). Catalysed by alpha-D-ribose 1-methylphosphonate 5-triphosphate diphosphatase: ACP90_01720, ACP90_12050.
alpha-D-Ribose 1-methylphosphonate 5-phosphate => Methane + alpha-D-Ribose 1,2-cyclic phosphate 5-phosphate. alpha-D-Ribose 1-methylphosphonate 5-phosphate + S-Adenosyl-L-methionine + Reduced acceptor <=> alpha-D-Ribose 1,2-cyclic phosphate 5-phosphate + Methane + L-Methionine + 5'-Deoxyadenosine + Acceptor (R10204, EC 4.7.1.1). Catalysed by alpha-D-ribose 1-methylphosphonate 5-phosphate C-P lyase: ACP90_01740.
alpha-D-Ribose 1,2-cyclic phosphate 5-phosphate => D-Ribose 1,5-bisphosphate. alpha-D-Ribose 1,2-cyclic phosphate 5-phosphate + H2O <=> D-Ribose 1,5-bisphosphate (R10205, EC 3.1.4.55). Catalysed by phosphoribosyl 1,2-cyclic phosphate phosphodiesterase: ACP90_14545.
N-Monomethyl-2-aminoethylphosphonate => Phosphonoacetaldehyde. N-Monomethyl-2-aminoethylphosphonate + Oxygen + H2O <=> Phosphonoacetaldehyde + Methylamine + Hydrogen peroxide (R13384, EC 1.5.3.27). Catalysed by 2-(methylaminoethyl)phosphonate oxidase: ACP90_12370.
2-Aminoethylphosphonate => Phosphonoacetaldehyde. 2-Aminoethylphosphonate + Oxygen + H2O <=> Phosphonoacetaldehyde + Ammonia + Hydrogen peroxide (R13389, EC 1.5.3.27). Catalysed by 2-(methylaminoethyl)phosphonate oxidase: ACP90_12370.
